Terpenoid backbone biosynthesis - Methylophilus sp. DW102
KEGG pathway medz00900
Organism: Methylophilus sp. DW102 (Prokaryotes > Bacteria > Betaproteobacteria > Methylophilus)
Projected from a reference pathway through KEGG orthologs, so not all of it need apply to this organism.
Only part of this genome's gene assignments is listed here.
Class: Metabolism > Metabolism of terpenoids and polyketides

C5 isoprenoid biosynthesis, non-mevalonate pathway (module M00096, partly present):
(1) D-Glyceraldehyde 3-phosphate + Pyruvate <=> 1-Deoxy-D-xylulose 5-phosphate. Pyruvate + D-Glyceraldehyde 3-phosphate <=> 1-Deoxy-D-xylulose 5-phosphate + CO2 (R05636, EC 2.2.1.7). Catalysed by 1-deoxy-D-xylulose-5-phosphate synthase: dxs (MTDW_22910).
(2) 1-Deoxy-D-xylulose 5-phosphate => 2-C-Methyl-D-erythritol 4-phosphate. 2-C-Methyl-D-erythritol 4-phosphate + NADP+ <=> 1-Deoxy-D-xylulose 5-phosphate + NADPH + H+ (R05688, EC 1.1.1.267). Catalysed by 1-deoxy-D-xylulose-5-phosphate reductoisomerase: ispC (MTDW_17830).
(3) 2-C-Methyl-D-erythritol 4-phosphate => 4-(Cytidine 5'-diphospho)-2-C-methyl-D-erythritol. 2-C-Methyl-D-erythritol 4-phosphate + CTP <=> 4-(Cytidine 5'-diphospho)-2-C-methyl-D-erythritol + Diphosphate (R05633, EC 2.7.7.60). Catalysed by 2-C-methyl-D-erythritol 4-phosphate cytidylyltransferase: ispD (MTDW_06840).
(4) 4-(Cytidine 5'-diphospho)-2-C-methyl-D-erythritol => 2-Phospho-4-(cytidine 5'-diphospho)-2-C-methyl-D-erythritol. 4-(Cytidine 5'-diphospho)-2-C-methyl-D-erythritol + ATP <=> 2-Phospho-4-(cytidine 5'-diphospho)-2-C-methyl-D-erythritol + ADP (R05634, EC 2.7.1.148). Catalysed by 4-diphosphocytidyl-2-C-methyl-D-erythritol kinase: ispE (MTDW_20910).
(5) 2-Phospho-4-(cytidine 5'-diphospho)-2-C-methyl-D-erythritol => 2-C-Methyl-D-erythritol 2,4-cyclodiphosphate. 2-Phospho-4-(cytidine 5'-diphospho)-2-C-methyl-D-erythritol <=> 2-C-Methyl-D-erythritol 2,4-cyclodiphosphate + CMP (R05637, EC 4.6.1.12). Catalysed by 2-C-methyl-D-erythritol 2,4-cyclodiphosphate synthase: ispF (MTDW_06850).
(6) 2-C-Methyl-D-erythritol 2,4-cyclodiphosphate => 1-Hydroxy-2-methyl-2-butenyl 4-diphosphate. 2-C-Methyl-D-erythritol 2,4-cyclodiphosphate + 2 Reduced ferredoxin <=> 1-Hydroxy-2-methyl-2-butenyl 4-diphosphate + H2O + 2 Oxidized ferredoxin (R08689, EC 1.17.7.1). Catalysed by (E)-4-hydroxy-3-methylbut-2-enyl-diphosphate synthase: ispG (MTDW_16060). Alternatively: 1-Hydroxy-2-methyl-2-butenyl 4-diphosphate + H2O + Oxidized flavodoxin <=> 2-C-Methyl-D-erythritol 2,4-cyclodiphosphate + Reduced flavodoxin (R10859, EC 1.17.7.3). Catalysed by (E)-4-hydroxy-3-methylbut-2-enyl-diphosphate synthase: ispG.
(7) 1-Hydroxy-2-methyl-2-butenyl 4-diphosphate => Isopentenyl diphosphate. 1-Hydroxy-2-methyl-2-butenyl 4-diphosphate + 2 Reduced ferredoxin + 2 H+ <=> Isopentenyl diphosphate + 2 Oxidized ferredoxin + H2O (R05884, EC 1.17.7.4). Catalysed by 4-hydroxy-3-methylbut-2-en-1-yl diphosphate reductase: ispH (MTDW_27330).
(8) Isopentenyl diphosphate <=> Dimethylallyl diphosphate. Reaction R01123.

C10-C20 isoprenoid biosynthesis, bacteria (module M00364, partly present):
(1) Dimethylallyl diphosphate + Isopentenyl diphosphate => Geranyl diphosphate. Dimethylallyl diphosphate + Isopentenyl diphosphate <=> Diphosphate + Geranyl diphosphate (R01658, EC 2.5.1.1). Catalysed by farnesyl diphosphate synthase: MTDW_22900.
(2) Geranyl diphosphate + Isopentenyl diphosphate => trans,trans-Farnesyl diphosphate. Geranyl diphosphate + Isopentenyl diphosphate <=> Diphosphate + trans,trans-Farnesyl diphosphate (R02003, EC 2.5.1.10). Catalysed by farnesyl diphosphate synthase: MTDW_22900.
(3) trans,trans-Farnesyl diphosphate + Isopentenyl diphosphate => Geranylgeranyl diphosphate. Reaction R02061.

Further reactions:
  1-Hydroxy-2-methyl-2-butenyl 4-diphosphate => Dimethylallyl diphosphate. Dimethylallyl diphosphate + 2 Oxidized ferredoxin + H2O <=> 1-Hydroxy-2-methyl-2-butenyl 4-diphosphate + 2 Reduced ferredoxin + 2 H+ (R08210, EC 1.17.7.4). Catalysed by 4-hydroxy-3-methylbut-2-en-1-yl diphosphate reductase: ispH.
  trans,trans-Farnesyl diphosphate => di-trans,poly-cis-Undecaprenyl diphosphate. trans,trans-Farnesyl diphosphate + 8 Isopentenyl diphosphate <=> di-trans,poly-cis-Undecaprenyl diphosphate + 8 Diphosphate (R06447, EC 2.5.1.31). Catalysed by undecaprenyl diphosphate synthase: uppS (MTDW_17850).
  trans,trans-Farnesyl diphosphate => all-trans-Octaprenyl diphosphate. trans,trans-Farnesyl diphosphate + 5 Isopentenyl diphosphate <=> all-trans-Octaprenyl diphosphate + 5 Diphosphate (R09248, EC 2.5.1.90). Catalysed by octaprenyl-diphosphate synthase: MTDW_19500.
  S-Farnesyl protein => Protein C-terminal S-farnesyl-L-cysteine. S-Farnesyl protein + H2O <=> Protein C-terminal S-farnesyl-L-cysteine + Peptide (R09845, EC 3.4.24.84). Catalysed by STE24 endopeptidase: MTDW_16230.
